iCN718 strain model 470.2931: Butanoate metabolism
Organism: Acinetobacter baumannii strain 470.2931
15 reactions and 42 genes.

1. Butanol synthase (BTS), EC 1.1.1, 1.1.1.-
   Butanal C4H8O + H+ + NADH <-> 1-Butanol + NAD+  (cytosol)
   Genes: ABAYE0043 or ABAYE0109 or ABAYE0479 or ABAYE1356 or ABAYE2589 or ABAYE2607 or ABAYE2613 or ABAYE2618 or ABAYE2845 or ABAYE3187 or ABAYE3378

2. Aminobutyraldehyde dehydrogenase (ABUTD), EC 1.2.1.-, 1.2.1.19, 1.2.1.3
   4-Aminobutanal + H2O + NAD+ -> 4-Aminobutanoate + 2 H+ + NADH  (cytosol)
   Genes: ABAYE1028 or ABAYE1460 or ABAYE2333 or ABAYE2837

3. 4-aminobutyrate transaminase (ABTA), EC 2.6.1.19
   4-Aminobutanoate + 2-Oxoglutarate <-> L-Glutamate + Succinic semialdehyde  (cytosol)
   Genes: ABAYE0209

4. Succinate-semialdehyde dehydrogenase (NAD) (SSALx), EC 1.2.1.16, 1.2.1.24
   H2O + NAD+ + Succinic semialdehyde -> 2 H+ + NADH + Succinate  (cytosol)
   Genes: gabD [ABAYE0210] or gabD [ABAYE2329] or gabD [ABAYE2958]

5. 3-oxoacid CoA-transferase (Succinyl-CoA: acetoacetate) (OCOAT1), EC 2.8.3.5
   Acetoacetate + Succinyl-CoA <-> Acetoacetyl-CoA + Succinate  (cytosol)
   Genes: ABAYE1913 and ABAYE1914

6. 3-hydroxyacyl-CoA dehydrogenase (acetoacetyl-CoA) (HACD1), EC 1.1.1.35
   Acetoacetyl-CoA + H+ + NADH <-> (S)-3-Hydroxybutanoyl-CoA + NAD+  (cytosol)
   Genes: ABAYE1411 or ABAYE2460 or ABAYE3470

7. 3-Hydroxybutanoyl-CoA:NADP+ oxidoreductase (HBCO_nadp), EC 1.1.1.157, 1.1.1.35
   Acetoacetyl-CoA + H+ + NADPH <-> (S)-3-Hydroxybutanoyl-CoA + NADP+  (cytosol)
   Genes: ABAYE2306 or ABAYE2368

8. 3 hydroxyacyl CoA dehydratase  3 hydroxybutanoyl CoA (HBCE)
   (S)-3-Hydroxybutanoyl-CoA <-> (R)-3-Hydroxybutyryl-CoA  (cytosol)
   Genes: ABAYE0628 or ABAYE3470

9. Succinate-semialdehyde dehydrogenase (NADP) (SSALy), EC 1.2.1.16, 1.2.1.79
   H2O + NADP+ + Succinic semialdehyde -> 2 H+ + NADPH + Succinate  (cytosol)
   Genes: gabD [ABAYE0210] or gabD [ABAYE2329] or gabD [ABAYE2958]

10. 3-HYDROXYBUTYRATE-DEHYDROGENASE-RXN (BDH), EC 1.1.1.30
   (R)-3-Hydroxybutanoate + NAD+ <-> Acetoacetate + H+ + NADH  (cytosol)
   Genes: ABAYE1909

11. R R  butanediol dehydrogenase (BTDD_RR), EC 1.1.1.4
   R R 2 3 Butanediol C4H10O2 + NAD+ <-> R Acetoin C4H8O2 + H+ + NADH  (cytosol)
   Genes: ABAYE1943

12. Acetoin dehydrogenase (ACTD), EC 1.1.1.303
   R Acetoin C4H8O2 + NAD+ -> Diacetyl C4H6O2 + H+ + NADH  (cytosol)
   Genes: ABAYE1944

13. Acetoin dehydrogenase (ACTDa)
   R Acetoin C4H8O2 + NADP+ -> Diacetyl C4H6O2 + H+ + NADPH  (cytosol)
   Genes: ABAYE1944

14. Malate decarboxylating oxidoreductase (decarboxylating) (MALDDH), EC 1.1.1.83
   D-Malate + NAD+ -> CO2 + NADH + Pyruvate  (cytosol)
   Genes: ABAYE2964

15. HMGL_2
   Hydroxymethylglutaryl CoA C27H39N7O20P3S -> Acetoacetate + Acetyl-CoA + H+  (cytosol)
   Genes: ABAYE0482 or ABAYE0915 or ABAYE2065 or ABAYE2290 or ABAYE2304 or ABAYE2311 or ABAYE2369 or ABAYE2370 or ABAYE2628 or ABAYE2852 or ABAYE3186 or ABAYE3470 or ABAYE3763 or ABAYE3764

Genes: ABAYE1411, ABAYE2460, ABAYE3470, ABAYE0043, ABAYE0109, ABAYE0479, ABAYE1356, ABAYE2589, ABAYE2607, ABAYE2613, ABAYE2618, ABAYE2845, ABAYE3187, ABAYE3378, gabD, ABAYE0209, ABAYE1028, ABAYE1460, ABAYE2333, ABAYE2837, ABAYE2306, ABAYE2368, ABAYE1909, ABAYE1943, ABAYE1944, ABAYE2964, ABAYE1913, ABAYE1914, ABAYE0628, ABAYE0482, ABAYE0915, ABAYE2065, ABAYE2290, ABAYE2304, ABAYE2311, ABAYE2369, ABAYE2370, ABAYE2628, ABAYE2852, ABAYE3186, ABAYE3763, ABAYE3764